Organism: Bos taurus
Category: Metabolic
Propagated by homology from PW033402

## Summary
A triglyceride (TG, triacylglycerol, TAG, or triacylglyceride) is an ester derived from glycerol and three fatty acids. Triglycerides are the main constituents of body fat in humans and other animals, as well as vegetable fat. They are also present in the blood to enable the bidirectional transference of adipose fat and blood glucose from the liver, and are a major component of human skin oils. (Wikipedia) De novo biosynthesis of triglycerides is also known as the phosphatidic acid pathway, and it is mainly associated with the liver and adipose tissue. All membrane-localized enzymes are coloured dark green in the image. First, dihydroxyacetone phosphate (or glycerone phosphate) from glycolysis is used by the cytosolic enzyme glycerol-3-phosphate dehydrogenase [NAD(+)] to synthesize sn-glycerol 3-phosphate. Second, the mitochondrial outer membrane enzyme glycerol-3-phosphate acyltransferase esterifies an acyl-group to the sn-1 position of sn-glycerol 3-phosphate to form 1-acyl-sn-glycerol 3-phosphate (lysophosphatidic acid or LPA). The next three steps are localized to the endoplasmic reticulum membrane. The enzyme 1-acyl-sn-glycerol-3-phosphate acyltransferase converts LPA into phosphatidic acid (1,2-diacyl-sn-glycerol 3-phosphate) by esterifying an acyl-group to the sn-2 position of the glycerol backbone. Next, magnesium-dependent phosphatidate phosphatase catalyzes the conversion of phosphatidic acid into diacylglycerol. Last, the enzyme diacylglycerol O-acyltransferase synthesizes triacylglycerol from diacylglycerol and a fatty acyl-CoA.

## Reactions among these elements
1. Dihydroxyacetone phosphate + NADH => Glycerol 3-phosphate + NAD; catalyst: Glycerol-3-phosphate dehydrogenase [NAD(+)], cytoplasmic (GPD1)
2. Tetradecanoyl-CoA  + Glycerol 3-phosphate => Coenzyme A + LysoPA(14:0/0:0); catalyst: Glycerol-3-phosphate acyltransferase (GNPAT), glycerol-3-phosphate acyltransferase
3. LysoPA(14:0/0:0) + Eicosatetraenoyl-CoA => Coenzyme A + PA(14:0/20:4(8Z,11Z,14Z,17Z)); catalyst: 1-Acyl-sn-glycerol-3-phosphate acyltransferase (AGPAT1)
4. PA(14:0/20:4(8Z,11Z,14Z,17Z)) + Water => DG(14:0/20:4(8Z,11Z,14Z,17Z)/0:0) + Phosphate; catalyst: Phosphatidate phosphatase
5. DG(14:0/20:4(8Z,11Z,14Z,17Z)/0:0) + Dihomo-γ-Linolenoyl-CoA => TG(14:0/20:4(8Z,11Z,14Z,17Z)/20:3(8Z,11Z,14Z)) + Coenzyme A; catalyst: Diacylglycerol O-acyltransferase

## Proteins
Glycerol-3-phosphate dehydrogenase [NAD(+)], cytoplasmic (GPD1, Q5EA88)

## Metabolites
Coenzyme A; DG(14:0/20:4(8Z,11Z,14Z,17Z)/0:0); Dihomo-γ-Linolenoyl-CoA; Dihydroxyacetone phosphate; Eicosatetraenoyl-CoA; Glycerol 3-phosphate; Hydrogen Ion; LysoPA(14:0/0:0); NAD; NADH; PA(14:0/20:4(8Z,11Z,14Z,17Z)); Phosphate; Tetradecanoyl-CoA ; TG(14:0/20:4(8Z,11Z,14Z,17Z)/20:3(8Z,11Z,14Z)); Water

Pathway: De Novo Triacylglycerol Biosynthesis TG(14:0/20:4(8Z,11Z,14Z,17Z)/20:3(8Z,11Z,14Z)) (PW160792)